One subsystem of kegg_model (ArnaudBelcour/kegg2bipartitegraph), a genome-scale metabolic model of an organism or community that the file does not name: 28 reactions and 24 genes.

- (S)-3-Hydroxytetradecanoyl-CoA → trans-Tetradec-2-enoyl-CoA + H2O in the cytosol. (S)-3-hydroxytetradecanoyl-CoA hydro-lyase, encoded by K01692 or K01782 or K01825 or K07511 or K07514 or K07515 or K10527 or K13767.
- (S)-Hydroxyhexanoyl-CoA → trans-Hex-2-enoyl-CoA + H2O in the cytosol. (S)-hydroxyhexanoyl-CoA hydro-lyase, encoded by K01692 or K01782 or K01825 or K07511 or K07514 or K07515 or K10527.
- (S)-3-Hydroxybutanoyl-CoA + NAD+ → Acetoacetyl-CoA + NADH + H+ in the cytosol. (S)-3-hydroxybutanoyl-CoA:NAD+ oxidoreductase, encoded by K00022 or K01782 or K01825 or K07514 or K07516 or K10527 or K15016.
- Decanoyl-CoA + Acetyl-CoA → CoA + 3-Oxododecanoyl-CoA in the cytosol. decanoyl-CoA:acetyl-CoA C-acyltransferase, encoded by K00632 or K07508 or K07509 or K07513.
- Butanoyl-CoA + FAD → FADH2 + Crotonoyl-CoA in the cytosol. butanoyl-CoA:electron-transfer flavoprotein 2,3-oxidoreductase, encoded by K00232 or K00248 or K00249 or K06445 or K09478.
- (S)-3-Hydroxyhexadecanoyl-CoA → trans-Hexadec-2-enoyl-CoA + H2O in the cytosol. (S)-3-hydroxyhexadecanoyl-CoA hydro-lyase, encoded by K01692 or K01782 or K01825 or K07511 or K07514 or K07515 or K10527 or K13767.
- Octanoyl-CoA + Acetyl-CoA → CoA + 3-Oxodecanoyl-CoA in the cytosol. octanoyl-CoA:acetyl-CoA C-acyltransferase, encoded by K00632 or K07508 or K07509 or K07513.
- (S)-Hydroxyhexanoyl-CoA + NAD+ → 3-Oxohexanoyl-CoA + NADH + H+ in the cytosol. (S)-hydroxyhexanoyl-CoA:NAD+ oxidoreductase, encoded by K00022 or K01782 or K01825 or K07514 or K07515 or K07516 or K10527.
- Tetradecanoyl-CoA + FAD → trans-Tetradec-2-enoyl-CoA + FADH2 in the cytosol. tetradecanoyl-CoA:electron-transfer flavoprotein 2,3-oxidoreductase, encoded by K00232 or K00249 or K00255 or K06445 or K09479.
- (S)-Hydroxydecanoyl-CoA → trans-Dec-2-enoyl-CoA + H2O in the cytosol. (S)-hydroxydecanoyl-CoA hydro-lyase, encoded by K01692 or K01782 or K01825 or K07511 or K07514 or K07515 or K10527 or K13767.
- Hexanoyl-CoA + Acetyl-CoA → CoA + 3-Oxooctanoyl-CoA in the cytosol. hexanoyl-CoA:acetyl-CoA C-acyltransferase, encoded by K00632 or K07508 or K07509 or K07513.
- Lauroyl-CoA + Acetyl-CoA → CoA + 3-Oxotetradecanoyl-CoA in the cytosol. lauroyl-CoA:acetyl-CoA C-acyltransferase, encoded by K00632 or K07508 or K07509 or K07513.
- (S)-3-Hydroxydodecanoyl-CoA + NAD+ → 3-Oxododecanoyl-CoA + NADH + H+ in the cytosol. (S)-3-hydroxydodecanoyl-CoA:NAD+ oxidoreductase, encoded by K00022 or K01782 or K01825 or K07514 or K07515 or K07516 or K10527.
- Tetradecanoyl-CoA + Acetyl-CoA → CoA + 3-Oxopalmitoyl-CoA in the cytosol. myristoyl-CoA:acetylCoA C-myristoyltransferase, encoded by K00632 or K07508 or K07509 or K07513.
- Acetyl-CoA + Butanoyl-CoA → CoA + 3-Oxohexanoyl-CoA in the cytosol. butanoyl-CoA:acetyl-CoA C-butanoyltransferase, encoded by K00626 or K00632 or K07508 or K07509 or K07513.
- Lauroyl-CoA + FAD → 2-trans-Dodecenoyl-CoA + FADH2 in the cytosol. lauroyl-CoA:electron-transfer flavoprotein 2,3-oxidoreductase, encoded by K00232 or K00249 or K00255 or K06445.
- (S)-3-Hydroxybutanoyl-CoA → Crotonoyl-CoA + H2O in the cytosol. (S)-3-hydroxybutanoyl-CoA hydro-lyase, encoded by K01692 or K01715 or K01782 or K01825 or K07511 or K07514 or K07515 or K10527 or K13767 or K15016.
- 2 Acetyl-CoA → CoA + Acetoacetyl-CoA in the cytosol. acetyl-CoA:acetyl-CoA C-acetyltransferase, encoded by K00626 or K00632 or K07508 or K07509 or K07513.
- (S)-3-Hydroxydodecanoyl-CoA → 2-trans-Dodecenoyl-CoA + H2O in the cytosol. (S)-3-hydroxydodecanoyl-CoA hydro-lyase, encoded by K01692 or K01782 or K01825 or K07511 or K07514 or K07515 or K10527 or K13767.
- Octanoyl-CoA + FAD → trans-Oct-2-enoyl-CoA + FADH2 in the cytosol. octanoyl-CoA:electron-transfer flavoprotein 2-oxidoreductase, encoded by K00232 or K00249 or K00255 or K06445.
- (S)-3-Hydroxytetradecanoyl-CoA + NAD+ → 3-Oxotetradecanoyl-CoA + NADH in the cytosol. (S)-3-hydroxytetradecanoyl-CoA:NAD+ oxidoreductase, encoded by K00022 or K01782 or K01825 or K07514 or K07515 or K07516 or K10527.
- (S)-3-Hydroxyhexadecanoyl-CoA + NAD+ → 3-Oxopalmitoyl-CoA + NADH + H+ in the cytosol. (S)-3-hydroxyhexadecanoyl-CoA:NAD+ oxidoreductase, encoded by K00022 or K01782 or K01825 or K07514 or K07515 or K07516 or K10527.
- (S)-Hydroxydecanoyl-CoA + NAD+ → 3-Oxodecanoyl-CoA + NADH + H+ in the cytosol. (S)-hydroxydecanoyl-CoA:NAD+ oxidoreductase, encoded by K00022 or K07514 or K07515 or K07516 or K10527.
- (S)-3-Hydroxyoctanoyl-CoA + NAD+ → 3-Oxooctanoyl-CoA + NADH + H+ in the cytosol. (S)-hydroxyoctanoyl-CoA:NAD+ oxidoreductase, encoded by K00022 or K01782 or K01825 or K07514 or K07515 or K07516 or K10527.
- (S)-3-Hydroxyoctanoyl-CoA → trans-Oct-2-enoyl-CoA + H2O in the cytosol. (S)-hydroxyoctanoyl-CoA hydro-lyase, encoded by K01692 or K01782 or K01825 or K07511 or K07514 or K07515 or K10527 or K13767.
- Decanoyl-CoA + FAD → trans-Dec-2-enoyl-CoA + FADH2 in the cytosol. decanoyl-CoA:electron-transfer flavoprotein 2,3-oxidoreductase, encoded by K00232 or K00249 or K00255 or K06445.
- Palmitoyl-CoA + FAD → trans-Hexadec-2-enoyl-CoA + FADH2 in the cytosol. palmitoyl-CoA:electron-transfer flavoprotein 2,3-oxidoreductase, encoded by K00232 or K00249 or K00255 or K06445 or K09479.
- Hexanoyl-CoA + FAD → trans-Hex-2-enoyl-CoA + FADH2 in the cytosol. hexanoyl-CoA:electron-transfer flavoprotein 2,3-oxidoreductase, encoded by K00232 or K00248 or K00249 or K00255 or K06445 or K09478.

Subsystem: beta-Oxidation